One subsystem of Roseburia intestinalis L1-82 (danielriosgarza/hungerGamesModel), a genome-scale metabolic model of Roseburia intestinalis: 8 reactions and 4 genes.

1. acetyl-CoA C-acyltransferase (butanoyl-CoA) (r), EC 2.3.1.16, 2.3.1.9
   Acetyl-CoA + Butanoyl-CoA ⇌ 3-Oxohexanoyl-CoA + CoA  (cytoplasm)
   Genes: 536231.75.peg.663 or 536231.75.peg.663

2. acetyl-CoA C-acyltransferase (hexanoyl-CoA) (r), EC 2.3.1.9
   Acetyl-CoA + Hexanoyl-CoA (n-C6:0CoA) ⇌ 3-Oxooctanoyl-CoA + CoA  (cytoplasm)
   Genes: 536231.75.peg.663

3. acetyl-CoA C-acyltransferase (octanoyl-CoA) (r), EC 2.3.1.16, 2.3.1.9
   Acetyl-CoA + Octanoyl-CoA (n-C8:0CoA) ⇌ 3-Oxodecanoyl-CoA + CoA  (cytoplasm)
   Genes: 536231.75.peg.663

4. acetyl-CoA C-acyltransferase (decanoyl-CoA) (r), EC 2.3.1.9
   Acetyl-CoA + Decanoyl-CoA (n-C10:0CoA) ⇌ 3-Oxododecanoyl-CoA + CoA  (cytoplasm)
   Genes: 536231.75.peg.663

5. acetyl-CoA C-acyltransferase (dodecanoyl-CoA) (r), EC 2.3.1.16, 2.3.1.9
   Acetyl-CoA + Dodecanoyl-CoA (n-C12:0CoA) ⇌ 3-Oxotetradecanoyl-CoA + CoA  (cytoplasm)
   Genes: 536231.75.peg.663

6. acetyl-CoA C-acyltransferase (tetradecanoyl-CoA) (r), EC 2.3.1.155, 2.3.1.16, 2.3.1.9
   Acetyl-CoA + Tetradecanoyl-CoA (n-C14:0CoA) ⇌ 3-oxopalmitoyl-CoA(4-) + CoA  (cytoplasm)
   Genes: 536231.75.peg.663

7. Acetyl Coenzyme A Acp Transacylase, EC 2.3.1.-, 2.3.1.179, 2.3.1.180
   acyl carrier protein + Acetyl-CoA ⇌ Acetyl-ACP + CoA  (cytoplasm)
   Genes: 536231.75.peg.339 and 536231.75.peg.336

8. Malonyl Coenzyme A-Acp Transacylase, EC 2.3.1.-, 2.3.1.0, 2.3.1.39
   acyl carrier protein + Malonyl-CoA ⇌ CoA + Malonyl-[acyl-carrier protein]  (cytoplasm)
   Genes: 536231.75.peg.3586

Subsystem: Fatty acid oxidation